FNEB6-bin-3_model_KBase_model (celawson87/reverseEcology): Inositol phosphate metabolism
Organism: an organism or community that the file does not name
6 reactions and 7 genes.
The model file names no subsystems; reactions are grouped by the subsystem or pathway that their identifiers have in BiGG, VMH, KEGG or MetaCyc, so a group may be only a fragment of its pathway.

1. 1D myo Inositol 1 phosphate phosphohydrolase, EC 3.1.3.25
   H2O + Inositol 1-phosphate => Phosphate + L-Inositol  (cytosol_0)
   Genes: FNEB6-bin-3.genome.CDS.1899

2. myo inositol hexakisphosphate 4 phosphohydrolase, EC 3.1.3.26, 3.1.3.62
   H2O + Phytate <=> Phosphate + H+ + Inositol 1,2,3,5,6-pentakisphosphate  (cytosol_0)
   Genes: FNEB6-bin-3.genome.CDS.2636 or FNEB6-bin-3.genome.CDS.2125 or FNEB6-bin-3.genome.CDS.1992

3. 1D myo Inositol 4 phosphate phosphohydrolase, EC 3.1.3.25
   H2O + Inositol 4-phosphate => Phosphate + L-Inositol  (cytosol_0)
   Genes: FNEB6-bin-3.genome.CDS.1899

4. 2,4,6/3,5-Pentahydroxycyclohexanone hydro-lyase, EC 4.2.1.44
   2-Inosose => H2O + DKDI  (cytosol_0)
   Genes: FNEB6-bin-3.genome.CDS.1579

5. 3D 3 54 Trihydroxycyclohexane 1 2 dione acylhydrolase decyclizing, EC 3.7.1.-, 3.7.1.22
   H2O + DKDI => H+ + 5-Deoxy glucuronic acid  (cytosol_0)
   Genes: FNEB6-bin-3.genome.CDS.1580

6. 5 Deoxy glucuranate isomerase, EC 5.3.1.-
   5-Deoxy glucuronic acid <=> DKH  (cytosol_0)
   Genes: FNEB6-bin-3.genome.CDS.1581

Genes: FNEB6-bin-3.genome.CDS.1899, FNEB6-bin-3.genome.CDS.1581, FNEB6-bin-3.genome.CDS.2636, FNEB6-bin-3.genome.CDS.2125, FNEB6-bin-3.genome.CDS.1992, FNEB6-bin-3.genome.CDS.1579, FNEB6-bin-3.genome.CDS.1580